One carbon pool by folate in Pseudomonas aeruginosa PAO1
Subsystem of genome-scale metabolic model for Pseudomonas aeruginosa PAO1 (medeirosfilho1/Integration-paeruginosa), a genome-scale metabolic model of Pseudomonas aeruginosa PAO1. It holds 7 reactions and 4 genes.

- NADPH + H+ + Folate <-> NADP + Dihydrofolate in the cytosol. Dihydrofolate:NADP+ oxidoreductase (EC 1.5.1.3), encoded by folA. PROTEIN_ASSOCIATION: FolA
PROTEIN_CLASS: 1.5.1.3
SOURCE: Opt208964
DGR: -2.94
DGR_ERROR: 1.2
KEGG: R02236
METACYC: null
BIGG: DHFOR2|FOLR2
IMO1056: null
KEGG_PATHWAY: One carbon pool by folate|Folate biosynthesis
METACYC_PATHWAY: null
MODELSEED_PATHWAY: Scenario:Folate Biosynthesis/Folate to Tetrahydrofolate;Scenario:Folate Biosynthesis/Dihydrofolate to Tetrahydrofolate;Scenario:Folate Biosynthesis/GTP and Chorismate to Tetrahydrofolate
REFERENCES: null
- NADPH + H+ + Dihydrofolate <-> NADP + Tetrahydrofolate in the cytosol. 5,6,7,8-Tetrahydrofolate:NADP+ oxidoreductase (EC 1.5.1.3), encoded by folA. PROTEIN_ASSOCIATION: FolA
PROTEIN_CLASS: 1.5.1.3
SOURCE: iMO1056|Opt208964
DGR: 0.59
DGR_ERROR: 1.37
KEGG: R00939
METACYC: DIHYDROFOLATEREDUCT-RXN.c
BIGG: DFR1_2|DHFR|DHFRi
IMO1056: DHFRi
KEGG_PATHWAY: One carbon pool by folate|Folate biosynthesis
METACYC_PATHWAY: 1CMET2-PWY|ALL-CHORISMATE-PWY|Biosynthesis|Cofactor-Biosynthesis|FOLSYN-PWY|Folate-Biosynthesis|PWY-3841|PWY-6612|PWY-6614|Vitamin-Biosynthesis
MODELSEED_PATHWAY: Scenario:Folate Biosynthesis/Folate to Tetrahydrofolate;Scenario:Folate Biosynthesis/Dihydrofolate to Tetrahydrofolate;Scenario:Folate Biosynthesis/GTP and Chorismate to Te
- ATP + 5-Formyltetrahydrofolate -> ADP + Phosphate + 5-10-Methenyltetrahydrofolate in the cytosol. 5-Formyltetrahydrofolate cyclo-ligase (ADP-forming) (EC 6.3.3.2), encoded by PA5228. PROTEIN_ASSOCIATION: PA5228
PROTEIN_CLASS: 6.3.3.2
SOURCE: Opt208964
DGR: -8.22
DGR_ERROR: 1.76
KEGG: R02301
METACYC: 5-FORMYL-THF-CYCLO-LIGASE-RXN.c
BIGG: FTHFCL
IMO1056: null
KEGG_PATHWAY: One carbon pool by folate
METACYC_PATHWAY: Biosynthesis|Cofactor-Biosynthesis|Folate-Biosynthesis|PWY-2201|PWY-3841|Vitamin-Biosynthesis
MODELSEED_PATHWAY: Scenario:One-carbon metabolism by tetrahydropterines/Tetrahydrofolate and Formate to FormylTHF;Scenario:One-carbon metabolism by tetrahydropterines/Tetrahydrofolate and Formate to MethyleneTHF;Scenario:One-carbon metabolism by tetrahydropterines/Methyle
- NADPH + 5-10-Methenyltetrahydrofolate <-> NADP + 5-10-Methylenetetrahydrofolate in the cytosol. 5,10-methylenetetrahydrofolate:NADP+ oxidoreductase (EC 1.5.1.5), encoded by folD. PROTEIN_ASSOCIATION: FolD
PROTEIN_CLASS: 1.5.1.5
SOURCE: iMO1056|Opt208964
DGR: 1.92
DGR_ERROR: 1.94
KEGG: R01220
METACYC: METHYLENETHFDEHYDROG-NADP-RXN.c
BIGG: ADE3_1|MTHFD
IMO1056: MTHFD
KEGG_PATHWAY: One carbon pool by folate|Carbon fixation pathways in prokaryotes
METACYC_PATHWAY: 1CMET2-PWY|Autotrophic-CO2-Fixation|Biosynthesis|C1-COMPOUNDS|CARBO-BIOSYNTHESIS|CO2-Fixation|CODH-PWY|Carbohydrates-Biosynthesis|Cofactor-Biosynthesis|Degradation|Folate-Biosynthesis|Formaldehyde-Oxidation|Gluconeogenesis|NUCLEO-DEG|PWY-1722|PWY-1882|PWY-2201|PWY-3841|PWY-5497|PWY-6142|PWY-6146|Purine-Degradatio
- NADPH + H+ + 5-10-Methylenetetrahydrofolate <-> NADP + 5-Methyltetrahydrofolate in the cytosol. 5-methyltetrahydrofolate:NADP+ oxidoreductase (EC 1.5.1.20), encoded by metF. PROTEIN_ASSOCIATION: MetF
PROTEIN_CLASS: 1.5.1.20
SOURCE: Opt208964
DGR: 3.79
DGR_ERROR: 1.93
KEGG: R01224
METACYC: 1.5.1.20-RXN.c.sorghumexp.NADP_NADPH
BIGG: MTHFR1|MTHFR3
IMO1056: null
KEGG_PATHWAY: One carbon pool by folate|Methane metabolism
METACYC_PATHWAY: null
MODELSEED_PATHWAY: Scenario:Methionine Biosynthesis/Methionine to Adenosylmethionine;Scenario:One-carbon metabolism by tetrahydropterines/Tetrahydrofolate and Formate to MethyleneTHF;Scenario:Methionine Biosynthesis/Homocysteine to Methionine;Scenario:Methionine Biosynthesis/Serine to Cysteine;Scenario:One-carbon metabolism by tet
- NADH + H+ + 5-10-Methylenetetrahydrofolate <-> NAD + 5-Methyltetrahydrofolate in the cytosol. 5-methyltetrahydrofolate:NAD+ oxidoreductase (EC 1.5.1.20), encoded by metF. PROTEIN_ASSOCIATION: MetF
PROTEIN_CLASS: 1.5.1.20
SOURCE: iMO1056|Opt208964
DGR: 3.79
DGR_ERROR: 1.93
KEGG: R07168
METACYC: 1.5.1.20-RXN.c
BIGG: MTHFR2
IMO1056: MTHFR2
KEGG_PATHWAY: One carbon pool by folate|Methane metabolism|Carbon fixation pathways in prokaryotes
METACYC_PATHWAY: 1CMET2-PWY|Biosynthesis|Cofactor-Biosynthesis|Folate-Biosynthesis|PWY-2201|PWY-3841|Vitamin-Biosynthesis
MODELSEED_PATHWAY: Scenario:Methionine Biosynthesis/Methionine to Adenosylmethionine;Scenario:One-carbon metabolism by tetrahydropterines/Tetrahydrofolate and Formate to MethyleneTHF;Scenario:Methionine Biosynth
- H2O + 5-10-Methenyltetrahydrofolate <-> H+ + 10-Formyltetrahydrofolate in the cytosol. 5,10-Methenyltetrahydrofolate 5-hydrolase(decyclizing) (EC 3.5.4.9), encoded by folD. PROTEIN_ASSOCIATION: FolD
PROTEIN_CLASS: 1.5.1.5
SOURCE: iMO1056|Opt208964
DGR: 13.69
DGR_ERROR: 2.16
KEGG: R01655
METACYC: METHENYLTHFCYCLOHYDRO-RXN.c
BIGG: ADE3_3|MTHFC
IMO1056: MTHFC
KEGG_PATHWAY: One carbon pool by folate|Carbon fixation pathways in prokaryotes
METACYC_PATHWAY: 1CMET2-PWY|Amino-Acid-Degradation|Autotrophic-CO2-Fixation|Biosynthesis|C1-COMPOUNDS|CARBO-BIOSYNTHESIS|CO2-Fixation|CODH-PWY|Carbohydrates-Biosynthesis|Cofactor-Biosynthesis|Degradation|FOLSYN-PWY|Folate-Biosynthesis|Formaldehyde-Oxidation|Gluconeogenesis|HISTIDINE-DEG|NUCLEO-DEG|P164-PWY|PWY-1722|PWY-1882|PWY-2201